One subsystem of bin_45 (msysbio/microbetag), a genome-scale metabolic model of an organism or community that the file does not name: 14 reactions and 1 gene.
The model file names no subsystems; reactions are grouped by the subsystem or pathway that their identifiers have in BiGG, VMH, KEGG or MetaCyc, so a group may be only a fragment of its pathway.

- 1-deoxy-D-xylulose5-phosphate + NADPH + H+ → 2-C-methyl-D-erythritol4-phosphate + NADP in the cytosol. 1-Deoxy-D-xylulose-5-phosphate isomeroreductase (EC 1.1.1.267), no gene assigned.
- CTP + 2-C-methyl-D-erythritol4-phosphate → PPi + 4--cytidine5-diphospho-2-C-methyl-D-erythritol in the cytosol. CTP: 2-C-Methyl-D-erythritol 4-phosphate cytidylyltransferase (EC 2.7.7.60), no gene assigned.
- 4--cytidine5-diphospho-2-C-methyl-D-erythritol + ATP → ADP + H+ + 2-phospho-4--cytidine5-diphospho-2-C-methyl-D-erythritol in the cytosol. ATP:4-(Cytidine 5'-diphospho)-2-C-methyl-D-erythritol 2-phosphotransferase (EC 2.7.1.148), no gene assigned.
- 2-phospho-4--cytidine5-diphospho-2-C-methyl-D-erythritol → 2-C-methyl-D-erythritol2-4-cyclodiphosphate + CMP in the cytosol. 2-Phospho-4-(cytidine 5'-diphospho)-2-C-methyl-D-erythritol CMP-lyase (cyclizing) (EC 4.6.1.12), no gene assigned.
- 2 H+ + 2-C-methyl-D-erythritol2-4-cyclodiphosphate + 2 Reducedferredoxin → H2O + 1-Hydroxy-2-methyl-2-butenyl 4-diphosphate + 2 Oxidizedferredoxin in the cytosol. (E)-4-hydroxy-3-methylbut-2-en-1-yl-diphosphate:oxidized ferredoxinoxidoreductase (hydrating) (EC 1.17.7.1), no gene assigned.
- 1-Hydroxy-2-methyl-2-butenyl 4-diphosphate + NADPH + H+ → DMAPP + H2O + NADP in the cytosol. dimethyallyl diphosphate:NADP+ oxidoreductase (EC 1.17.1.2), no gene assigned.
- Isopentenyldiphosphate + DMAPP → Geranyldiphosphate + PPi + H+ in the cytosol. Dimethylallyl-diphosphate:isopentenyl-diphosphate (EC 2.5.1.1), no gene assigned.
- Isopentenyldiphosphate + Geranyldiphosphate → PPi + H+ + Farnesyldiphosphate in the cytosol. Geranyl-diphosphate:isopentenyl-diphosphate geranyltrans-transferase (EC 2.5.1.10), no gene assigned.
- Isopentenyldiphosphate + Farnesyldiphosphate → Geranylgeranyl diphosphate + PPi + H+ in the cytosol. trans,trans-Farnesyl-diphosphate:isopentenyl-diphosphate farnesyltranstransferase (EC 2.5.1.29), encoded by bin_45.peg.60.
- 4 Isopentenyldiphosphate + Farnesyldiphosphate → 4 PPi + 4 H+ + all-trans-Heptaprenyl diphosphate in the cytosol. (2E,6E)-farnesyl-diphosphate:isopentenyl-diphosphate farnesyltranstransferase (adding 4 isopentenyl units) (EC 2.5.1.30), no gene assigned.
- NADPH + H+ + 1-Hydroxy-2-methyl-2-butenyl 4-diphosphate → H2O + NADP + Isopentenyldiphosphate in the cytosol. isopentenyl-diphosphate:NAD(P)+ oxidoreductase (EC 1.17.1.2), no gene assigned.
- 7 Isopentenyldiphosphate + trans,trans,cis-Geranylgeranyl diphosphate → 7 PPi + 7 H+ + Bactoprenyl diphosphate in the cytosol. (2E,6E)-farnesyl-diphosphate:isopentenyl-diphosphate cistransferase (adding 8 isopentenyl units) (EC 2.5.1.31), no gene assigned.
- 2 NADPH + 2 H+ + HMG-CoA → Mevalonic acid + 2 NADP + CoA in the cytosol. (R)-Mevalonate:NADP+ oxidoreductase (CoA acylating) (EC 1.1.1.34), no gene assigned.
- ATP + H+ + Isopentenyl phosphate → ADP + Isopentenyldiphosphate in the cytosol. isopentenyl phosphate kinase (EC 2.7.4.-, 2.7.4.26), no gene assigned.

Subsystem: Terpenoid backbone biosynthesis